Fatty acid oxidation in an organism or community that the file does not name (part 1 of 3)
Subsystem of Recon2.2_FBC_trimmed_final (PhysiCelldFBA/dfba_sbml_models), a genome-scale metabolic model of an organism or community that the file does not name. It holds 356 reactions and 66 genes.
The model file names no subsystems; reactions are grouped by the subsystem or pathway that their identifiers have in BiGG, VMH, KEGG or MetaCyc, so a group may be only a fragment of its pathway.

reaction | equation | compartment | EC | gene rule | PMID
FA120ACPH: fatty-acyl-ACP hydrolase | Dodecanoyl-[acyl-carrier protein] + water → acyl-carrier protein + dodecanoate + proton | cytoplasm | - | HGNC_25625 | -
FA160ACPH: fatty-acyl-ACP hydrolase | water + palmitoyl-[acyl-carrier protein] ⇌ acyl-carrier protein + proton + palmitate | cytoplasm | - | HGNC_25625 or HGNC_3594 | -
FA161ACPH: fatty-acyl-ACP hydrolase | water + trans-Hexadec-2-enoyl-[acp] ⇌ acyl-carrier protein + proton + palmitoleate | cytoplasm | - | HGNC_25625 | -
r0641: (5-Glutamyl)-peptide:amino-acid 5-glutamyltransferase Arachidonic acid metabolism EC:2.3.2.2 | water + leukotriene C4(2-) ⇌ L-glutamate(1-) + leukotriene D4 | cytoplasm | 3.4.19.14 | HGNC_4250 or HGNC_4251 or HGNC_4260 or HGNC_26891 or HGNC_4259 or HGNC_16437 or HGNC_18596 or HGNC_33426 | -
RE1516M: RE1516 | FAD + linoleoyl-CoA → trans,cis,cis-2,9,12-octadecatrienoyl-CoA + FADH2(2-) | mitochondrion | - | HGNC_88 | -
RE1523M: RE1523 | trans,cis,cis-2,9,12-octadecatrienoyl-CoA + water → (3S)-3-hydroxylinoleoyl-CoA | mitochondrion | - | HGNC_3151 or HGNC_3247 or HGNC_4801 or HGNC_4803 | -
RE0512M: RE0512 | (3S)-3-hydroxylinoleoyl-CoA + NAD(1-) → 3-oxolinoleoyl-CoA + proton + NADH(2-) | mitochondrion | - | HGNC_3247 or HGNC_4799 or HGNC_4800 or HGNC_4801 or HGNC_4803 or HGNC_5213 | -
RE1531M: RE1531 | 3-oxolinoleoyl-CoA + coenzyme A(4-) → cis,cis-palmito-7,10-dienoyl-CoA + acetyl-CoA(4-) | mitochondrion | - | HGNC_4801 or HGNC_4803 or HGNC_83 | -
RE1517M: RE1517 | cis,cis-palmito-7,10-dienoyl-CoA + FAD → trans,cis,cis-2,7,10-hexadecatrienoyl-CoA + FADH2(2-) | mitochondrion | - | HGNC_88 | -
RE1522M: RE1522 | trans,cis,cis-2,7,10-hexadecatrienoyl-CoA + water → (3S)-3-hydroxy-cis,cis-palmito-7,10-dienoyl-CoA | mitochondrion | - | HGNC_3151 or HGNC_3247 or HGNC_4801 or HGNC_4803 | -
RE1525M: RE1525 | (3S)-3-hydroxy-cis,cis-palmito-7,10-dienoyl-CoA + NAD(1-) → 3-oxo-cis,cis-7,10-hexadecadienoyl-CoA + proton + NADH(2-) | mitochondrion | - | HGNC_4799 or HGNC_4800 or (HGNC_4801 and HGNC_4803) | -
RE1532M: RE1532 | 3-oxo-cis,cis-7,10-hexadecadienoyl-CoA + coenzyme A(4-) → cis,cis-myristo-5,8-dienoyl-CoA + acetyl-CoA(4-) | mitochondrion | - | HGNC_4801 or HGNC_4803 or HGNC_83 | -
RE1518M: RE1518 | cis,cis-myristo-5,8-dienoyl-CoA + FAD ⇌ trans-2-cis,cis-5,8-tetradecatrienoyl-CoA + FADH2(2-) | mitochondrion | - | HGNC_88 | -
RE1521M: RE1521 | trans-2-cis,cis-5,8-tetradecatrienoyl-CoA + water ⇌ 3(S)-hydroxy-5Z,8Z-tetradecadienoyl-CoA | mitochondrion | - | HGNC_3151 or HGNC_3247 or HGNC_4801 or HGNC_4803 | -
RE1526M: RE1526 | 3(S)-hydroxy-5Z,8Z-tetradecadienoyl-CoA + NAD(1-) ⇌ 3-oxo-cis,cis-5,8-tetradecadienoyl-CoA + proton + NADH(2-) | mitochondrion | - | HGNC_4799 or HGNC_4800 or (HGNC_4801 and HGNC_4803) | -
RE1533M: RE1533 | 3-oxo-cis,cis-5,8-tetradecadienoyl-CoA + coenzyme A(4-) + 4 proton ⇌ (3Z,6Z)-dodecadienoyl-CoA + acetyl-CoA(4-) | mitochondrion | - | HGNC_4801 or HGNC_4803 or HGNC_83 | -
RE1573M: RE1573 | (3Z,6Z)-dodecadienoyl-CoA ⇌ (2-trans,6-cis)-dodeca-2,6-dienoyl-CoA | mitochondrion | - | HGNC_14601 or HGNC_2703 | -
RE1520M: RE1520 | water + (2-trans,6-cis)-dodeca-2,6-dienoyl-CoA ⇌ (3S)-3-hydroxydodec-cis-6-enoyl-CoA + 4 proton | mitochondrion | - | HGNC_3151 or HGNC_3247 or HGNC_4801 or HGNC_4803 | -
RE1527M: RE1527 | (3S)-3-hydroxydodec-cis-6-enoyl-CoA + NAD(1-) ⇌ 3-oxolaur-6-cis-enoyl-CoA + proton + NADH(2-) | mitochondrion | - | HGNC_4799 or HGNC_4800 or (HGNC_4801 and HGNC_4803) | -
RE1534M: RE1534 | 3-oxolaur-6-cis-enoyl-CoA + coenzyme A(4-) + 4 proton ⇌ acetyl-CoA(4-) + cis-dec-4-enoyl-CoA | mitochondrion | - | HGNC_4801 or HGNC_4803 or HGNC_83 | -
r1481: EC:2.3.1.16 | 3-oxooleoyl-CoA + coenzyme A(4-) ⇌ palmitoleoyl-CoA(4-) + acetyl-CoA(4-) + 4 proton | mitochondrion | - | HGNC_83 or (HGNC_4801 and HGNC_4803) | -
RE3626M: RE3626 | cis-dec-4-enoyl-CoA + dioxygen → (2-trans,4-cis)-deca-2,4-dienoyl-CoA + hydrogen peroxide | mitochondrion | - | - | -
FAOXC102C101m: reduction(C10:2-->C10:1)m | (2-trans,4-cis)-deca-2,4-dienoyl-CoA + NADPH(4-) → trans-dec-3-enoyl-CoA(4-) + 3 proton + NADP(3-) | mitochondrion | - | HGNC_2753 | -
FAOXC101_3Em: Beta oxidation fatty acid | coenzyme A(4-) + trans-dec-3-enoyl-CoA(4-) + water + NAD(1-) → acetyl-CoA(4-) + proton + NADH(2-) + octanoyl-CoA(4-) | mitochondrion | - | (HGNC_14601 and HGNC_4801 and HGNC_4803) or (HGNC_2703 and HGNC_4801 and HGNC_4803) | -
r1477: EC:1.1.1.35 | (S)-3-hydroxyoleyleoyl-CoA + NAD(1-) ⇌ 3-oxooleoyl-CoA + proton + NADH(2-) | mitochondrion | - | (HGNC_3247 and HGNC_4799 and HGNC_5213) or (HGNC_3247 and HGNC_4800 and HGNC_5213) | -
r1448: EC:1.3.3.6 | 4 proton + octanoyl-CoA(4-) + coenzyme Q10 → trans-oct-2-enoyl-CoA + ubiquinol-10 | mitochondrion | - | HGNC_119 or HGNC_121 | -
r0633: trans-Oct-2-enoyl-CoA reductase Fatty acid elongation in mitochondria EC:1.3.1.38 | trans-oct-2-enoyl-CoA + NADPH(4-) → 3 proton + NADP(3-) + octanoyl-CoA(4-) | mitochondrion | - | HGNC_19691 | -
FAOXC8060m: Beta oxidation of med/long chain fatty acid | coenzyme A(4-) + FAD + water + NAD(1-) + octanoyl-CoA(4-) → acetyl-CoA(4-) + FADH2(2-) + proton + hexanoyl-CoA(4-) + NADH(2-) | mitochondrion | - | (HGNC_4801 and HGNC_4803 and HGNC_88) or (HGNC_4801 and HGNC_4803 and HGNC_89) | -
ETF: electron transfer flavoprotein | Oxidized flavoprotein + FADH2(2-) → Reduced flavoprotein + FAD | mitochondrion | - | HGNC_3481 and HGNC_3482 | -
ETFQO: Electron transfer flavoprotein-ubiquinone oxidoreductase | Reduced flavoprotein + coenzyme Q10 → Oxidized flavoprotein + ubiquinol-10 | mitochondrion | - | HGNC_3483 | -
r1472: long-chain-acyl-CoA dehydrogenase EC:1.3.99.13 | FAD + 4 proton + oleoyl-CoA(4-) ⇌ (9Z,11E)-octadecadienoyl-CoA + FADH2(2-) | mitochondrion | - | HGNC_88 | -
r1474: EC:4.2.1.17 | (9Z,11E)-octadecadienoyl-CoA + water ⇌ (S)-3-hydroxyoleyleoyl-CoA | mitochondrion | - | HGNC_3151 and HGNC_3247 and HGNC_4801 | -
r1450: EC:1.3.3.6 | 4 proton + hexanoyl-CoA(4-) + coenzyme Q10 → trans-hex-2-enoyl-CoA + ubiquinol-10 | mitochondrion | - | HGNC_119 or HGNC_121 | -
r0734: (S)-Hydroxyhexanoyl-CoA hydro-lyase Fatty acid elongation in mitochondria / Fatty acid metabolism EC:4.2.1.17 | water + trans-hex-2-enoyl-CoA → (S)-3-hydroxyhexanoyl-CoA | mitochondrion | - | HGNC_3151 and HGNC_3247 and HGNC_4801 | -
r0733: (S)-Hydroxyhexanoyl-CoA:NAD+ oxidoreductase Fatty acid elongation in mitochondria / Fatty acid metabolism EC:1.1.1.211 EC:1.1.1.35 | (S)-3-hydroxyhexanoyl-CoA + NAD(1-) → 3-oxohexanoyl-CoA + proton + NADH(2-) | mitochondrion | - | HGNC_4799 or (HGNC_4801 and HGNC_4803) | -
r0287: Acetyl-CoA:acetyl-CoA C-acetyltransferase Fatty acid elongation in mitochondria / Fatty acid metabolism EC:2.3.1.16 | 3-oxohexanoyl-CoA + coenzyme A(4-) → acetyl-CoA(4-) + butyryl-CoA(4-) + 4 proton | mitochondrion | - | HGNC_83 or (HGNC_4801 and HGNC_4803) | -
r1401: Facilitated diffusion | butyryl-CoA(4-) [mitochondrion] + (R)-carnitine [cytoplasm] → butyryl-CoA(4-) [cytoplasm] + (R)-carnitine [mitochondrion] | several | - | - | -
C40CPT1: production of butyrylcarnitine | butyryl-CoA(4-) + (R)-carnitine → O-butanoylcarnitine + coenzyme A(4-) | cytoplasm | - | HGNC_18540 or HGNC_2328 or HGNC_2329 | -
r0431: Palmitoyl-CoA:L-carnitine O-palmitoyltransferase Fatty acid metabolism EC:2.3.1.21 | (R)-carnitine + proton + malonyl-CoA(5-) ⇌ O-malonylcarnitine + coenzyme A(4-) | cytoplasm | - | HGNC_2328 and HGNC_2330 | -
r1254: EC:6.2.1.3 | ATP(4-) + coenzyme A(4-) + 4 FADH2(2-) + all-cis-octadeca-6,9,12,15-tetraenoic acid → AMP(2-) + 4 FAD + diphosphate(3-) + stearoyl-CoA(4-) | cytoplasm | - | HGNC_10996 or HGNC_16496 or HGNC_16526 or HGNC_24174 or HGNC_3569 or HGNC_3570 or HGNC_3571 | -
FACOAL226: fatty-acid--CoA ligase | AMP(2-) + docosahexaenoyl-CoA(4-) + diphosphate(3-) → ATP(4-) + coenzyme A(4-) + (4Z,7Z,10Z,13Z,16Z,19Z)-docosahexaenoate | cytoplasm | - | HGNC_3569 | -
ADPACDAc: activation of adipic acid for formation of adipoyl carnitine | adipic acid + ATP(4-) + coenzyme A(4-) → adipoyl-CoA + AMP(2-) + diphosphate(3-) | cytoplasm | - | - | -
C6DCc: production of adipoylcarnitine | adipoyl-CoA + (R)-carnitine → adipoyl carnitine + coenzyme A(4-) | cytoplasm | - | HGNC_18540 or HGNC_2328 or HGNC_2329 | -
C6DCCACT: transport of adipoyl carnitine into cytosol | adipoyl carnitine [cytoplasm] → adipoyl carnitine [peroxisome] | several | - | HGNC_1421 | -
ADPCOACROT: production of adipoyl carnitine | adipoyl carnitine + coenzyme A(4-) → adipoyl-CoA + (R)-carnitine | peroxisome | - | HGNC_2366 | -
ADPCOAPTE: thioesterification of adipoyl coA for release into cytosol | adipoyl-CoA + water → adipic acid + coenzyme A(4-) + proton | peroxisome | - | HGNC_15919 | -
ADPACTD: transport into cytosol (diffusion) | adipic acid [peroxisome] → adipic acid [cytoplasm] | several | - | - | -
r0433: Palmitoyl-CoA:L-carnitine O-palmitoyltransferase Fatty acid metabolism EC:2.3.1.21 | O-malonylcarnitine + coenzyme A(4-) → (R)-carnitine + proton + malonyl-CoA(5-) | peroxisome | - | HGNC_2342 or HGNC_2366 | -
r0440: Palmitoyl-CoA:L-carnitine O-palmitoyltransferase Fatty acid metabolism EC:2.3.1.21 | (R)-carnitine + linoleoyl-CoA → coenzyme A(4-) + O-linoelaidylcarnitine | peroxisome | - | - | -
RE1531X: RE1531 | 3-oxolinoleoyl-CoA + coenzyme A(4-) ⇌ cis,cis-palmito-7,10-dienoyl-CoA + acetyl-CoA(4-) | peroxisome | - | HGNC_82 | -
RE1517X: RE1517 | cis,cis-palmito-7,10-dienoyl-CoA + FAD ⇌ trans,cis,cis-2,7,10-hexadecatrienoyl-CoA + FADH2(2-) | peroxisome | - | - | -
RE1522X: RE1522 | trans,cis,cis-2,7,10-hexadecatrienoyl-CoA + water ⇌ (3S)-3-hydroxy-cis,cis-palmito-7,10-dienoyl-CoA | peroxisome | - | HGNC_3247 | -
RE1525X: RE1525 | (3S)-3-hydroxy-cis,cis-palmito-7,10-dienoyl-CoA + NAD(1-) ⇌ 3-oxo-cis,cis-7,10-hexadecadienoyl-CoA + proton + NADH(2-) | peroxisome | - | HGNC_3247 or HGNC_5213 | -
RE1532X: RE1532 | 3-oxo-cis,cis-7,10-hexadecadienoyl-CoA + coenzyme A(4-) ⇌ cis,cis-myristo-5,8-dienoyl-CoA + acetyl-CoA(4-) | peroxisome | - | HGNC_82 | -
RE1518X: RE1518 | cis,cis-myristo-5,8-dienoyl-CoA + FAD ⇌ trans-2-cis,cis-5,8-tetradecatrienoyl-CoA + FADH2(2-) | peroxisome | - | - | -
RE1521X: RE1521 | trans-2-cis,cis-5,8-tetradecatrienoyl-CoA + water ⇌ 3(S)-hydroxy-5Z,8Z-tetradecadienoyl-CoA | peroxisome | - | HGNC_3247 | -
RE1526X: RE1526 | 3(S)-hydroxy-5Z,8Z-tetradecadienoyl-CoA + NAD(1-) ⇌ 3-oxo-cis,cis-5,8-tetradecadienoyl-CoA + proton + NADH(2-) | peroxisome | - | HGNC_3247 or HGNC_5213 | -
RE1533X: RE1533 | 3-oxo-cis,cis-5,8-tetradecadienoyl-CoA + coenzyme A(4-) + 4 proton ⇌ (3Z,6Z)-dodecadienoyl-CoA + acetyl-CoA(4-) | peroxisome | - | HGNC_82 | -
RE1573X: RE1573 | (3Z,6Z)-dodecadienoyl-CoA ⇌ (2-trans,6-cis)-dodeca-2,6-dienoyl-CoA | peroxisome | - | HGNC_14601 or HGNC_5213 | -
RE1520X: RE1520 | water + (2-trans,6-cis)-dodeca-2,6-dienoyl-CoA ⇌ (3S)-3-hydroxydodec-cis-6-enoyl-CoA + 4 proton | peroxisome | - | HGNC_3247 | -
RE1527X: RE1527 | (3S)-3-hydroxydodec-cis-6-enoyl-CoA + NAD(1-) ⇌ 3-oxolaur-6-cis-enoyl-CoA + proton + NADH(2-) | peroxisome | - | HGNC_3247 or HGNC_5213 | -
RE1534X: RE1534 | 3-oxolaur-6-cis-enoyl-CoA + coenzyme A(4-) + 4 proton ⇌ acetyl-CoA(4-) + cis-dec-4-enoyl-CoA | peroxisome | - | HGNC_82 | -
RE1519X: RE1519 | cis-dec-4-enoyl-CoA + FAD → (2-trans,4-cis)-deca-2,4-dienoyl-CoA + FADH2(2-) | peroxisome | - | - | -
FAOXC102C101x: fatty acid beta oxidation(C10:2-->C10:1)x | (2-trans,4-cis)-deca-2,4-dienoyl-CoA + NADPH(4-) → trans-dec-3-enoyl-CoA(4-) + 3 proton + NADP(3-) | peroxisome | - | HGNC_2754 | -
FAOXC101x: isomerization(C10:1)x | trans-dec-3-enoyl-CoA(4-) → trans-dec-2-enoyl-CoA(4-) | peroxisome | - | HGNC_14601 or HGNC_3247 | -
FAOXC101C8x: fatty acid beta oxidation(C10:1-->C8:0)x | coenzyme A(4-) + trans-dec-2-enoyl-CoA(4-) + water + NAD(1-) → acetyl-CoA(4-) + proton + NADH(2-) + octanoyl-CoA(4-) | peroxisome | - | HGNC_3247 and HGNC_5213 and HGNC_82 | -
RE0512X: RE0512 | (3S)-3-hydroxylinoleoyl-CoA + NAD(1-) ⇌ 3-oxolinoleoyl-CoA + proton + NADH(2-) | peroxisome | - | HGNC_3247 or HGNC_5213 | -
RE3076X: RE3076 | 2 proton + NADH(2-) + pristanic acid → water + NAD(1-) + Pristanal c | peroxisome | - | - | -
r0715: (S)-3-Hydroxyhexadecanoyl-CoA:NAD+ oxidoreductase Fatty acid elongation in mitochondria / Fatty acid metabolism EC:1.1.1.35 EC:1.1.1.211 | (S)-3-hydroxypalmitoyl-CoA(4-) + NAD(1-) → 3-oxopalmitoyl-CoA(4-) + proton + NADH(2-) | peroxisome | - | HGNC_3247 or HGNC_5213 | -
RE2987X: RE2987 | 3(S)-hydroxy-dihomo-gama-linolenoyl-CoA + NAD(1-) → 3-oxo-dihomo-gama-linolenoyl-CoA + proton + NADH(2-) | peroxisome | - | HGNC_3247 or HGNC_5213 | -
RE2988X: RE2988 | 3-oxo-dihomo-gama-linolenoyl-CoA + coenzyme A(4-) → acetyl-CoA(4-) + gamma-linolenoyl-CoA(4-) | peroxisome | - | HGNC_82 | -
RE2997X: RE2997 | gamma-linolenoyl-CoA(4-) + dioxygen → 2E,6Z,9Z,12Z-octadecatetraenoyl-CoA + hydrogen peroxide | peroxisome | - | HGNC_119 or HGNC_120 or HGNC_121 | -
RE2990X: RE2990 | 2E,6Z,9Z,12Z-octadecatetraenoyl-CoA + water → 3(S)-hydroxy-6Z,9Z,12Z-octadecatrienoyl-CoA | peroxisome | - | HGNC_3247 | -
RE2991X: RE2991 | 3(S)-hydroxy-6Z,9Z,12Z-octadecatrienoyl-CoA + NAD(1-) → 3-oxo-6Z,9Z,12Z-octadecatrienoyl-CoA + proton + NADH(2-) | peroxisome | - | HGNC_3247 or HGNC_5213 | -
RE2989X: RE2989 | 3-oxo-6Z,9Z,12Z-octadecatrienoyl-CoA + coenzyme A(4-) → 4Z,7Z,10Z-hexadecatrienoyl-CoA + acetyl-CoA(4-) | peroxisome | - | HGNC_82 | -
RE2994X: RE2994 | 4Z,7Z,10Z-hexadecatrienoyl-CoA + dioxygen → 2E,4Z,7Z,10Z-hexadecatetraenoyl-CoA + hydrogen peroxide | peroxisome | - | HGNC_119 or HGNC_120 or HGNC_121 | -
RE2993X: RE2993 | 2E,4Z,7Z,10Z-hexadecatetraenoyl-CoA + proton + NADPH(4-) → 3Z,7Z,10Z-hexadecatrienoyl-CoA + NADP(3-) | peroxisome | - | HGNC_2754 | -
RE2992X: RE2992 | 3Z,7Z,10Z-hexadecatrienoyl-CoA → trans,cis,cis-2,7,10-hexadecatrienoyl-CoA | peroxisome | - | HGNC_14601 or HGNC_3247 | -
FAOXC183_6Z_9Z_12Zx: Beta oxidation of long chain fatty acid | coenzyme A(4-) + water + gamma-linolenoyl-CoA(4-) + NAD(1-) + dioxygen → acetyl-CoA(4-) + C16:3 fatty acyl-coa, derived from C18:3 + hydrogen peroxide + proton + NADH(2-) | peroxisome | - | (HGNC_10606 and HGNC_119 and (HGNC_3247 or HGNC_5213)) or (HGNC_119 and (HGNC_3247 or HGNC_5213) and HGNC_82) | -
FAOXC163_4Z_7Z_10Zx: Beta oxidation of long chain fatty acid | C16:3 fatty acyl-coa, derived from C18:3 + coenzyme A(4-) + water + NAD(1-) + NADPH(4-) + dioxygen → acetyl-CoA(4-) + C14:2 fatty acyl-coa, derived from C18:3 + hydrogen peroxide + NADH(2-) + NADP(3-) | peroxisome | - | (HGNC_10606 and HGNC_119 and HGNC_2754 and (HGNC_3247 or HGNC_5213)) or (HGNC_119 and HGNC_2754 and (HGNC_3247 or HGNC_5213) and HGNC_82) | -
FAOXC142_5Z_8Zx: Beta oxidation of long chain fatty acid | C14:2 fatty acyl-coa, derived from C18:3 + coenzyme A(4-) + water + NAD(1-) + dioxygen → acetyl-CoA(4-) + C12:2 fatty acyl-coa, derived from C18:3 + hydrogen peroxide + proton + NADH(2-) | peroxisome | - | (HGNC_10606 and HGNC_119 and (HGNC_3247 or HGNC_5213)) or (HGNC_119 and (HGNC_3247 or HGNC_5213) and HGNC_82) | -
FAOXC122_3Z_6Zx: Beta oxidation of long chain fatty acid | C12:2 fatty acyl-coa, derived from C18:3 + coenzyme A(4-) + water + NAD(1-) → acetyl-CoA(4-) + cis-dec-4-enoyl-CoA + proton + NADH(2-) | peroxisome | - | (HGNC_10606 and (HGNC_3247 or HGNC_5213)) or ((HGNC_3247 or HGNC_5213) and HGNC_82) | -
FAOXC101_4Zx: Beta oxidation of long chain fatty acid | cis-dec-4-enoyl-CoA + coenzyme A(4-) + water + NAD(1-) + NADPH(4-) + dioxygen → acetyl-CoA(4-) + hydrogen peroxide + NADH(2-) + NADP(3-) + octanoyl-CoA(4-) | peroxisome | - | (HGNC_10606 and HGNC_119 and HGNC_2754 and (HGNC_3247 or HGNC_5213)) or (HGNC_119 and HGNC_2754 and (HGNC_3247 or HGNC_5213) and HGNC_82) | -
r0637: Octanoyl-CoA:L-carnitine O-octanoyltransferase EC:2.3.1.137 | (R)-carnitine + octanoyl-CoA(4-) → O-octanoyl-L-carnitine + coenzyme A(4-) | peroxisome | - | HGNC_2366 | -
RE3074X: RE3074 | (2R,6S,10S)-pristanate + ATP(4-) + coenzyme A(4-) ⇌ (2S)-pristanoyl-CoA + AMP(2-) + diphosphate(3-) | peroxisome | - | HGNC_10996 or HGNC_16496 or HGNC_16526 or HGNC_3569 or HGNC_3570 or HGNC_3571 | -
RE2759X: RE2759 | (2S)-pristanoyl-CoA ⇌ (2R)-pristanoyl-CoA | peroxisome | - | HGNC_451 | -
RE3079X: RE3079 | (2R,6S,10S)-pristanate + ATP(4-) + coenzyme A(4-) ⇌ (2R)-pristanoyl-CoA + AMP(2-) + diphosphate(3-) | peroxisome | - | HGNC_10996 | -
FAOXC102C81x: fatty acid beta oxidation(C10:2-->C8:1)x | 2,7-decadienoylcoa + coenzyme A(4-) + water + NAD(1-) → acetyl-CoA(4-) + proton + NADH(2-) + 5-octenoylcoa | peroxisome | - | HGNC_3247 and HGNC_5213 and HGNC_82 | -
FAOXC81C61x: fatty acid beta oxidation(C8:1-->C6:1)x | coenzyme A(4-) + water + NAD(1-) + dioxygen + 5-octenoylcoa → acetyl-CoA(4-) + hydrogen peroxide + proton + 3-hexenoylcoa + NADH(2-) | peroxisome | - | HGNC_119 and HGNC_3247 and HGNC_5213 and HGNC_82 | -
FAOXC61x: isomerization(C6:1)x | 4 proton + 3-hexenoylcoa → trans-hex-2-enoyl-CoA | peroxisome | - | HGNC_14601 or HGNC_3247 | -
FAOXC61C4x: fatty acid beta oxidation(C6:1-->C4:0)x | coenzyme A(4-) + water + trans-hex-2-enoyl-CoA + NAD(1-) → acetyl-CoA(4-) + butyryl-CoA(4-) + 5 proton + NADH(2-) | peroxisome | - | HGNC_3247 and HGNC_5213 and HGNC_82 | -
FAOXC10DCC8DCx: fatty acid beta oxidation(C10DC-->C8DC) | coenzyme A(4-) + water + NAD(1-) + dioxygen + sebacoylcoa → acetyl-CoA(4-) + hydrogen peroxide + proton + NADH(2-) + suberylcoa | peroxisome | - | HGNC_119 and HGNC_3247 and HGNC_5213 and HGNC_82 | -
FAOXC8DCC6DCx: fatty acid beta oxidation(C8DC-->C6DC)x | coenzyme A(4-) + water + NAD(1-) + dioxygen + suberylcoa → acetyl-CoA(4-) + adipoyl-CoA + hydrogen peroxide + proton + NADH(2-) | peroxisome | - | HGNC_119 and HGNC_3247 and HGNC_5213 and HGNC_82 | -
FAOXC6DCC4DCx: fatty acid beta oxidation(C6DC-->C4DC)x | adipoyl-CoA + coenzyme A(4-) + water + NAD(1-) + dioxygen → acetyl-CoA(4-) + hydrogen peroxide + proton + NADH(2-) + succinyl-CoA(5-) | peroxisome | - | HGNC_119 and HGNC_3247 and HGNC_5213 and HGNC_82 | -
SUCCOAPET: thioesterification of succinyl coa for release into cytosol | water + succinyl-CoA(5-) → coenzyme A(4-) + proton + succinate(2-) | peroxisome | 3.1.2.3 | HGNC_15919 or HGNC_19748 | -
FAOXC121C10x: fatty acid beta xoidation(C12:1-->C10)x | coenzyme A(4-) + trans-dodec-2-enoyl-CoA(4-) + water + NAD(1-) → acetyl-CoA(4-) + decanoyl-CoA(4-) + proton + NADH(2-) | peroxisome | - | HGNC_3247 and HGNC_5213 and HGNC_82 | -
FAOXC10080x: Beta oxidation of long chain fatty acid | coenzyme A(4-) + decanoyl-CoA(4-) + water + NAD(1-) + dioxygen → acetyl-CoA(4-) + hydrogen peroxide + proton + NADH(2-) + octanoyl-CoA(4-) | peroxisome | - | (HGNC_10606 and HGNC_119 and (HGNC_3247 or HGNC_5213)) or (HGNC_119 and (HGNC_3247 or HGNC_5213) and HGNC_82) | -
FAOXC8C6x: fatty acid beta oxidation(C8-->C6)x | coenzyme A(4-) + water + NAD(1-) + dioxygen + octanoyl-CoA(4-) → acetyl-CoA(4-) + hydrogen peroxide + proton + hexanoyl-CoA(4-) + NADH(2-) | peroxisome | - | HGNC_119 and HGNC_3247 and HGNC_5213 and HGNC_82 | -
FAOXC6C4x: fatty acid beta oxidation(C6-->C4)x | coenzyme A(4-) + water + hexanoyl-CoA(4-) + NAD(1-) + dioxygen → acetyl-CoA(4-) + butyryl-CoA(4-) + hydrogen peroxide + proton + NADH(2-) | peroxisome | - | HGNC_119 and HGNC_3247 and HGNC_5213 and HGNC_82 | -
FAOXC123C102x: fatty acid beta oxidation(C12:3-->C10:2)x | 2,6,9-dodecatrienoylcoa + coenzyme A(4-) + water + NAD(1-) → acetyl-CoA(4-) + 4,7-decadienoylcoa + proton + NADH(2-) | peroxisome | - | HGNC_3247 and HGNC_5213 and HGNC_82 | -
FAOXC102C103x: fatty acid beta oxidation(C10:2-->C10:3)x | 4,7-decadienoylcoa + dioxygen → 2,4,7-decatrienoylcoa + hydrogen peroxide | peroxisome | - | HGNC_119 | -
FAOXC103C102x: fatty acid beta oxidation(C10:3-->C10:2)x | 2,4,7-decatrienoylcoa + proton + NADPH(4-) → 3,7-decadienoylcoa + NADP(3-) | peroxisome | - | HGNC_2754 | -
FAOXC102x: isomerization(C10:2)x | 3,7-decadienoylcoa → 2,7-decadienoylcoa | peroxisome | - | HGNC_14601 or HGNC_3247 | -
FAOXC12DCC10DCx: fatty acid beta oxidation(C12DC-->C10DC)x | dodecanedioylcoa + coenzyme A(4-) + water + NAD(1-) + dioxygen → acetyl-CoA(4-) + hydrogen peroxide + proton + NADH(2-) + sebacoylcoa | peroxisome | - | HGNC_119 and HGNC_3247 and HGNC_5213 and HGNC_82 | -
SEBCOAPET: thioesterification of sebacoylcoa for release into cytosol | water + sebacoylcoa → coenzyme A(4-) + proton + sebacic acid | peroxisome | - | HGNC_15919 | -
FAOXC12DCx: production of dodecanedioyl carnitine | dodecanedioyl carnitine + coenzyme A(4-) → dodecanedioylcoa + (R)-carnitine | peroxisome | - | HGNC_2366 | -
C12DCACOT: thioesterification of dodecanedioyl coa for release into cytosol | dodecanedioylcoa + water + proton → coenzyme A(4-) + dodecanedioic acid | peroxisome | - | HGNC_15919 | -
FAOXC141C121x: fatty acid beta xoidation(C14:1-->C12:1)x | coenzyme A(4-) + water + NAD(1-) + dioxygen + 5-tetradecenoylcoa → acetyl-CoA(4-) + cis-dodec-3-enoyl-CoA(4-) + hydrogen peroxide + proton + NADH(2-) | peroxisome | - | HGNC_119 and HGNC_3247 and HGNC_5213 and HGNC_82 | -
FAOXC121x: isomerization(C12:1)x | cis-dodec-3-enoyl-CoA(4-) → trans-dodec-2-enoyl-CoA(4-) | peroxisome | - | HGNC_14601 or HGNC_3247 | -
FAOXC142C122x: fatty acid beta oxidation(C14:2-->C12:2)x | coenzyme A(4-) + water + NAD(1-) + dioxygen + (3E,5Z)-tetradecadienoyl-CoA(4-) → acetyl-CoA(4-) + hydrogen peroxide + proton + NADH(2-) + (3Z,6Z)-dodecadienoyl-CoA(4-) | peroxisome | - | HGNC_119 and HGNC_3247 and HGNC_5213 and HGNC_82 | -
FAOXC122x: isomerization(C12:2)x | 4 proton + (3Z,6Z)-dodecadienoyl-CoA(4-) → 2,6-dodecadienoylcoa | peroxisome | - | HGNC_14601 or HGNC_3247 | -
FOAXC122C101x: fatty acid beta oxidation(C12:2-->C10:1)x | 2,6-dodecadienoylcoa + coenzyme A(4-) + water + NAD(1-) → acetyl-CoA(4-) + cis-dec-4-enoyl-CoA + proton + NADH(2-) | peroxisome | - | HGNC_3247 and HGNC_5213 and HGNC_82 | -
FAOXC101C102x: fatty acid beta oxidation(C10:1-->C10:2)x | cis-dec-4-enoyl-CoA + dioxygen → (2-trans,4-cis)-deca-2,4-dienoyl-CoA + hydrogen peroxide | peroxisome | - | HGNC_119 | -
FAOXC143C123x: fatty acid beta oxidation(C14:3-->C12:3)x | 5,8,11-tetradecatrienoylcoa + coenzyme A(4-) + water + NAD(1-) + dioxygen → 3,6,9-dodecatrienoylcoa + acetyl-CoA(4-) + hydrogen peroxide + proton + NADH(2-) | peroxisome | - | HGNC_119 and HGNC_3247 and HGNC_5213 and HGNC_82 | -
FAOXC123x: isomerization(C12:3)x | 3,6,9-dodecatrienoylcoa → 2,6,9-dodecatrienoylcoa | peroxisome | - | HGNC_14601 or HGNC_3247 | -
FAOXC14DCC12DCx: fatty acid beta oxidation(C14DC-->C12DC)x | tetradecanedioylcoa + coenzyme A(4-) + water + NAD(1-) + dioxygen → acetyl-CoA(4-) + dodecanedioylcoa + hydrogen peroxide + proton + NADH(2-) | peroxisome | - | HGNC_119 and HGNC_3247 and HGNC_5213 and HGNC_82 | -
FAOXC15ATPx: fatty acid activation(C15)x | ATP(4-) + coenzyme A(4-) + pristanic acid → AMP(2-) + diphosphate(3-) + pristanoyl-CoA | peroxisome | - | HGNC_10996 | -
FAOXC161C141x: fatty acid beta xoidation(C16:1-->C14:1)x | coenzyme A(4-) + water + 7-hexadecenoylcoa + NAD(1-) + dioxygen → acetyl-CoA(4-) + hydrogen peroxide + proton + NADH(2-) + 5-tetradecenoylcoa | peroxisome | - | HGNC_119 and HGNC_3247 and HGNC_5213 and HGNC_82 | -
FAOXC163C142x: fatty acid beta oxidation(C16:3-->C14:2)x | 2,7,10-hexadecatrienoylcoa + coenzyme A(4-) + water + NAD(1-) → acetyl-CoA(4-) + proton + NADH(2-) + (3E,5Z)-tetradecadienoyl-CoA(4-) | peroxisome | - | HGNC_3247 and HGNC_5213 and HGNC_82 | -
FAOXC164C143x: fatty acid beta oxidation(C16:4-->C14:3)x | 2,7,10,13-hexadecatetraenoylcoa + coenzyme A(4-) + water + NAD(1-) → 5,8,11-tetradecatrienoylcoa + acetyl-CoA(4-) + proton + NADH(2-) | peroxisome | - | HGNC_3247 and HGNC_5213 and HGNC_82 | -
FAOXC16DCC14DCx: fatty acid beta oxidation(C16DC-->C14DC)x | coenzyme A(4-) + water + hexadecanedioylcoa + NAD(1-) + dioxygen → acetyl-CoA(4-) + tetradecanedioylcoa + hydrogen peroxide + proton + NADH(2-) | peroxisome | - | HGNC_119 and HGNC_3247 and HGNC_5213 and HGNC_82 | -
FAOXC181C161x: fatty acid beta xoidation(C18:1-->C16:1)x | coenzyme A(4-) + water + NAD(1-) + dioxygen + oleoyl-CoA(4-) → acetyl-CoA(4-) + hydrogen peroxide + proton + 7-hexadecenoylcoa + NADH(2-) | peroxisome | - | HGNC_119 and HGNC_3247 and HGNC_5213 and HGNC_82 | -
FAOXC184C163x: fatty acid beta oxidation(C18:4-->C16:3)x | 2,6,9,12-octadecatetraenoylcoa + coenzyme A(4-) + water + NAD(1-) → 4,7,10-hexadecatrienoylcoa + acetyl-CoA(4-) + proton + NADH(2-) | peroxisome | - | HGNC_3247 and HGNC_5213 and HGNC_82 | -
FAOXC163C164x: fatty acid beta oxidation(C16:3-->C16:4)x | 4,7,10-hexadecatrienoylcoa + dioxygen → hydrogen peroxide + 2,4,7,10-hexadecatetraenoylcoa | peroxisome | - | HGNC_119 | -
FAOXC164C163x: fatty acid beta oxidation(C16:4-->C16:3)x | proton + 2,4,7,10-hexadecatetraenoylcoa + NADPH(4-) → 3,7,10-hexadecatrienoylcoa + NADP(3-) | peroxisome | - | HGNC_2754 | -
FAOXC163x: isomerization(C16:3)x | 3,7,10-hexadecatrienoylcoa → 2,7,10-hexadecatrienoylcoa | peroxisome | - | HGNC_14601 or HGNC_3247 | -
FAOXC184C164x: fatty acid beta oxidation(C18:4-->C16:4)x | coenzyme A(4-) + water + NAD(1-) + dioxygen + (6Z,9Z,12Z,15Z)-octadecatetraenoyl-CoA(4-) → 4,7,10,13-hexadecatetraenoylcoa + acetyl-CoA(4-) + hydrogen peroxide + proton + NADH(2-) | peroxisome | - | HGNC_119 and HGNC_3247 and HGNC_5213 and HGNC_82 | -
FAOXC164C165x: fatty acid beta oxidation(C16:4-->C16:5)x | 4,7,10,13-hexadecatetraenoylcoa + dioxygen → hydrogen peroxide + 2,4,7,10,13-hexadecapentaenoylcoa | peroxisome | - | HGNC_119 | -
FAOXC165C164x: fatty acid beta oxidation(C16:5-->C16:4)x | proton + 2,4,7,10,13-hexadecapentaenoylcoa + NADPH(4-) → 3,7,10,13-hexadecatetraenoylcoa + NADP(3-) | peroxisome | - | HGNC_2754 | -
FAOXC164x: isomerization(C16:4)x | 3,7,10,13-hexadecatetraenoylcoa → 2,7,10,13-hexadecatetraenoylcoa | peroxisome | - | HGNC_14601 or HGNC_3247 | -
FAOXC201C181x: fatty acid beta xoidation(C20:1-->C18:1)x | coenzyme A(4-) + 11-eicosenoylcoa + water + NAD(1-) + dioxygen → acetyl-CoA(4-) + hydrogen peroxide + proton + NADH(2-) + oleoyl-CoA(4-) | peroxisome | - | HGNC_119 and HGNC_3247 and HGNC_5213 and HGNC_82 | -
FAOXC205C184x: fatty acid beta oxidation(C20:5-->C18:4)x | coenzyme A(4-) + 2,5,8,11,14-eicosapentaenoylcoa + water + NAD(1-) → 3,6,9,12-octadecatetraenoylcoa + acetyl-CoA(4-) + proton + NADH(2-) | peroxisome | - | HGNC_3247 and HGNC_5213 and HGNC_82 | -
FAOXC184x: isomerization(C18:4)x | 3,6,9,12-octadecatetraenoylcoa → 2,6,9,12-octadecatetraenoylcoa | peroxisome | - | HGNC_14601 or HGNC_3247 | -
FAOXC221C201x: fatty acid beta oxidation(C22:1-->C20:1)x | coenzyme A(4-) + 13-docosenoylcoa + water + NAD(1-) + dioxygen → acetyl-CoA(4-) + 11-eicosenoylcoa + hydrogen peroxide + proton + NADH(2-) | peroxisome | - | HGNC_119 and HGNC_3247 and HGNC_5213 and HGNC_82 | -
FAOXC225C204x: fatty acid beta oxidation(C22:5-->C20:4)x | 2,7,10,13,16-docosapentenoylcoa + coenzyme A(4-) + water + NAD(1-) → acetyl-CoA(4-) + 5,8,11,14-eicosatetraenoylcoa + proton + NADH(2-) | peroxisome | - | HGNC_3247 and HGNC_5213 and HGNC_82 | -
FAOXC204C205x: fatty acid beta oxidation(C20:4-->C20:5)x | 5,8,11,14-eicosatetraenoylcoa + dioxygen → 2,5,8,11,14-eicosapentaenoylcoa + hydrogen peroxide | peroxisome | - | HGNC_119 | -
FAOXC241C221x: fatty acid beta oxidation(C24:1-->C22:1)x | coenzyme A(4-) + water + NAD(1-) + (15Z)-tetracosenoyl-CoA(4-) + dioxygen → acetyl-CoA(4-) + 13-docosenoylcoa + hydrogen peroxide + proton + NADH(2-) | peroxisome | - | (HGNC_10606 and HGNC_119 and HGNC_5213) or (HGNC_119 and HGNC_5213 and HGNC_82) | -
SEBCOACROT: production of sebacoyl carnitine | sebacoyl carnitine + coenzyme A(4-) → (R)-carnitine + sebacoylcoa | peroxisome | - | HGNC_2366 | -
r0443: Palmitoyl-CoA:L-carnitine O-palmitoyltransferase Fatty acid metabolism EC:2.3.1.21 | arachidonoyl-CoA(4-) + (R)-carnitine → C20:4 carnitine + coenzyme A(4-) | peroxisome | - | - | -
SUBERCROT: production of suberyl carnitine | suberyl carnitine + coenzyme A(4-) → (R)-carnitine + suberylcoa | peroxisome | - | HGNC_2366 | -